Lactobacillus rhamnosus strain Lrh11 (Tjmoutinho/Lactobacillus): Starch and sucrose metabolism
Organism: Lacticaseibacillus rhamnosus
12 reactions and 12 genes.
The model file names no subsystems; reactions are grouped by the subsystem or pathway that their identifiers have in BiGG, VMH, KEGG or MetaCyc, so a group may be only a fragment of its pathway.

reaction | equation | compartment | EC | gene rule | PMID
ATP:alpha-D-glucose-1-phosphate adenylyltransferase | ATP + Glucose-1-phosphate <-> PPi + ADPglucose | cytosol | 2.7.7.27 | 47715_._148_._peg_._474 and 47715_._148_._peg_._475 | -
alpha,alpha-Trehalose:orthophosphate beta-D-glucosyltransferase | Phosphate + TRHL <-> D-Glucose + beta-D-Glucose 1-phosphate | cytosol | 2.4.1.64 | 47715_._148_._peg_._608 | -
Maltose:phosphate 1-beta-D-glucosyltransferase | Phosphate + Maltose <-> D-Glucose + beta-D-Glucose 1-phosphate | cytosol | 2.4.1.8 | 47715_._148_._peg_._608 | -
alpha,alpha-Trehalose-6-phosphate phosphoglucohydrolase | H2O + Trehalose 6-phosphate <-> D-Glucose + D-glucose-6-phosphate | cytosol | 3.2.1.122, 3.2.1.93 | 47715_._148_._peg_._1455 | -
Maltodextrin glucosidase (maltotriose) | H2O + Amylotriose <-> D-Glucose + Maltose | cytosol | 2.4.1.8, 3.2.1.20 | 47715_._148_._peg_._2201 | -
alpha,alpha-Trehalose glucohydrolase | H2O + TRHL <-> 2 D-Glucose | cytosol | 3.2.1.28 | 47715_._148_._peg_._235 | -
maltose glucohydrolase | H2O + Maltose -> 2 D-Glucose | cytosol | 3.2.1.20 | 47715_._148_._peg_._2201 or 47715_._148_._peg_._2182 | -
beta-D-Glucose 1-phosphate 1,6-phosphomutase | beta-D-Glucose 1-phosphate <-> beta-D-Glucose 6-phosphate | cytosol | 5.4.2.6 | 47715_._148_._peg_._609 or 47715_._148_._peg_._609 | -
cellobiose glucohydrolase | H2O + CELB -> 2 beta-D-Glucose | cytosol | 3.2.1.21 | 47715_._148_._peg_._1533 or 47715_._148_._peg_._2264 | -
3-phospho-D-glyceroyl-phosphate:alpha-D-glucose-1-phosphate 6-phosphotransferase | H+ + Glucose-1-phosphate + 1,3-Bisphospho-D-glycerate <-> 3-Phosphoglycerate + alpha-D-glucose-1,6-biphosphate | cytosol | 2.7.1.106 | 47715_._148_._peg_._1011 | -
Maltose-6'-phosphate 6-phosphoglucohydrolase | H2O + maltose-6-phosphate -> D-Glucose + D-glucose-6-phosphate | cytosol | 3.2.1.122 | 47715_._148_._peg_._2225 | -
cellobiose glucohydrolase | H2O + CELB -> 2 D-Glucose | cytosol | 3.2.1.21, 3.2.1.74 | 47715_._148_._peg_._1533 or 47715_._148_._peg_._2264 | -